One subsystem of SRR9274990.asm1 (Gibbons-Lab/2021_microbiome_course_data), a genome-scale metabolic model of an organism or community that the file does not name: 75 reactions and 42 genes.
The model file names no subsystems; reactions are grouped by the subsystem or pathway that their identifiers have in BiGG, VMH, KEGG or MetaCyc, so a group may be only a fragment of its pathway.

reaction | equation | compartment | EC | gene rule | PMID
Adenine deaminase | Adenine + H2O + H+ -> Hypoxanthine + Ammonium | cytosol | 3.5.4.2 | k141_24_104 | -
Hypoxanthine phosphoribosyltransferase (Hypoxanthine) | Hypoxanthine + 5-Phospho-alpha-D-ribose 1-diphosphate -> IMP + Diphosphate | cytosol | 2.4.2.8 | k141_11_24 | -
Purine-nucleoside phosphorylase (Inosine) | Inosine + Phosphate <-> Hypoxanthine + Alpha-D-Ribose 1-phosphate | cytosol | 2.4.2.1, 2.4.2.15 | - | -
Adenylate kinase | AMP + ATP <-> 2 ADP | cytosol | 2.7.4.3 | k141_41_27 | -
Adentylate kinase (GTP) | AMP + GTP <-> ADP + GDP | cytosol | 2.7.4.10, 2.7.4.4 | k141_41_27 | -
Adenosine kinase | Adenosine + ATP -> ADP + AMP + H+ | cytosol | 2.7.1.20, 2.7.1.74 | k141_41_27 | -
Adenine phosphoribosyltransferase | Adenine + 5-Phospho-alpha-D-ribose 1-diphosphate -> AMP + Diphosphate | cytosol | 2.4.2.7, 2.4.2.8 | k141_11_24 or k141_20_11 | -
Ap4A synthetase | 2 ATP + H+ -> P1,P4-Bis(5'-adenosyl) tetraphosphate + Diphosphate | cytosol | 2.7.7 | k141_11_52 | -
Ap4A hydrolase | P1,P4-Bis(5'-adenosyl) tetraphosphate + H2O -> 2 ADP + 2 H+ | cytosol | 3.6.1.41 | - | -
ATP amine hydrolysis (spontaneous) | ATP + H2O + H+ -> ITP + Ammonium | cytosol | 3.5.4.17, 3.5.4.18 | none (spontaneous) | -
Adentylate kinase (ITP) | AMP + ITP <-> ADP + IDP | cytosol | - | k141_41_27 | -
Nucleoside triphosphate pyrophosphorylase (itp) | H2O + ITP -> H+ + IMP + Diphosphate | cytosol | 3.6.1.-, 3.6.1.8, 3.6.1.9 | k141_30_52 or k141_7_36 | -
Cytosine deaminase | Cytosine + H2O + H+ -> Ammonium + Uracil | cytosol | 3.5.4.1 | k141_10_7 or k141_46_73 | -
Dihydrouracil dehydrogenase (NAD) | 5,6-dihydrouracil + NAD+ <-> H+ + NADH + Uracil | cytosol | 1.3.1.1 | k141_59_75 | -
Uracil phosphoribosyltransferase | 5-Phospho-alpha-D-ribose 1-diphosphate + Uracil -> Diphosphate + UMP | cytosol | 2.4.2.9 | k141_8_37 | -
UMP kinase | ATP + UMP <-> ADP + UDP | cytosol | 2.7.4.14, 2.7.4.22, 2.7.4.4 | k141_20_19 or k141_33_41 or (k141_20_19 and k141_33_41) | -
Cytidylate kinase (CMP) | ATP + CMP <-> ADP + CDP | cytosol | 2.7.4.14, 2.7.4.25 | k141_20_19 | -
Nucleoside-diphosphate kinase (ATP:CDP) | ATP + CDP <-> ADP + CTP | cytosol | 2.7.4.6 | k141_41_27 | -
Nucleoside-triphosphatase (CTP) | CTP + H2O -> CDP + H+ + Phosphate | cytosol | 3.6.1.15, 3.6.1.5 | k141_7_37 | -
Pyruvate kinase(4) | CDP + H+ + Phosphoenolpyruvate -> CTP + Pyruvate | cytosol | 2.7.1.40 | k141_28_185 | -
Nucleoside triphosphate pyrophosphorylase (ctp) | CTP + H2O -> CMP + H+ + Diphosphate | cytosol | 3.6.1.65, 3.6.1.8, 3.6.1.9 | k141_24_99 or k141_44_85 | -
Ribonucleoside triphosphate reductase  CTP | CTP + Reduced thioredoxin -> DCTP + H2O + Oxidized thioredoxin | cytosol | 1.17.4.2 | k141_31_11 or k141_42_4 or (k141_31_10 and k141_31_11) | -
DCTP deaminase | DCTP + H2O + H+ -> DUTP + Ammonium | cytosol | 3.5.4.13 | k141_10_2 | -
DUTP diphosphatase | DUTP + H2O -> DUMP + H+ + Diphosphate | cytosol | 3.6.1.-, 3.6.1.23, 3.6.1.9 | k141_30_52 or k141_65_15 or k141_7_36 | -
Thymidylate synthase | DUMP + 5,10-Methylenetetrahydrofolate -> 7,8-Dihydrofolate + DTMP | cytosol | 2.1.1.45 | k141_11_40 | -
DTMP kinase | ATP + DTMP <-> ADP + DTDP | cytosol | 2.7.4.12, 2.7.4.13, 2.7.4.9 | k141_59_15 | -
Nucleoside-diphosphate kinase (ATP:dTDP) | ATP + DTDP <-> ADP + DTTP | cytosol | 2.7.4.6 | k141_41_27 | -
Uridylate kinase (dUMP) | ATP + DUMP <-> ADP + DUDP | cytosol | 2.7.4.13, 2.7.4.4, 2.7.4.9 | k141_20_19 or k141_33_41 or k141_59_15 | -
Nucleoside-diphosphate kinase (ATP:dUDP) | ATP + DUDP <-> ADP + DUTP | cytosol | 2.7.4.6 | k141_41_27 | -
Nucleoside-diphosphate kinase (ATP:dCDP) | ATP + DCDP <-> ADP + DCTP | cytosol | 2.7.4.6 | k141_41_27 | -
Nucleoside triphosphate pyrophosphorylase (dctp) | DCTP + H2O -> DCMP + H+ + Diphosphate | cytosol | 3.6.1.12, 3.6.1.65, 3.6.1.9 | k141_24_99 or k141_44_85 | -
Cytidylate kinase (dCMP) | ATP + DCMP <-> ADP + DCDP | cytosol | 2.7.4.13, 2.7.4.14, 2.7.4.25 | k141_20_19 | -
Ribonucleoside-triphosphate reductase (CTP) (flavodoxin) | CTP + Flavodoxin (reduced) - obsolete -> DCTP + Flavodoxin (oxidized) - obsolete + H2O | cytosol | - | k141_31_11 or (k141_31_10 and k141_31_11) | -
Ribonucleoside-diphosphate reductase (CDP) | CDP + Reduced thioredoxin -> DCDP + H2O + Oxidized thioredoxin | cytosol | 1.17.4.1 | k141_14_10 or k141_42_4 or (k141_14_10 and k141_14_8) or (k141_14_10 and k141_14_11 and k141_14_8) | -
Ribonucleoside-diphosphate reductase (CDP) (glutaredoxin) | CDP + Glutaredoxin (reduced) -> DCDP + Glutaredoxin (oxidized) + H2O | cytosol | - | k141_14_10 and k141_14_8 | -
Deoxyadenylate kinase | ATP + DAMP <-> ADP + DADP | cytosol | 2.7.4.11, 2.7.4.13, 2.7.4.3 | k141_41_27 | -
Nucleoside-diphosphate kinase (ATP:dADP) | ATP + DADP <-> ADP + DATP | cytosol | 2.7.4.6 | k141_41_27 | -
Diguanylate cyclase | 2 GTP -> Cyclic diguanosine monophosphate + 2 Diphosphate | cytosol | - | k141_19_134 or k141_19_135 or k141_46_91 or k141_46_97 | -
GTP diphosphohydrolase | GTP + 2 H2O -> GMP + 2 H+ + 2 Phosphate | cytosol | 3.6.1.5 | k141_65_14 | -
Guanylate kinase (GMP:ATP) | ATP + GMP <-> ADP + GDP | cytosol | 2.7.4.8 | k141_12_28 | -
GTP amine hydrolysis (spontaneous) | GTP + H2O + H+ -> Ammonium + XTP | cytosol | - | none (spontaneous) | -
Nucleoside triphosphate pyrophosphorylase (xtp) | H2O + XTP -> H+ + Diphosphate + Xanthosine 5'-phosphate | cytosol | 3.6.1.-, 3.6.1.66 | k141_30_52 or k141_7_36 | -
Guanine deaminase | Guanine + H2O + H+ -> Ammonium + Xanthine | cytosol | 3.5.4.3 | k141_10_7 | -
Xanthine phosphoribosyltransferase | 5-Phospho-alpha-D-ribose 1-diphosphate + Xanthine -> Diphosphate + Xanthosine 5'-phosphate | cytosol | 2.4.2.22, 2.4.2.8 | k141_11_24 or k141_36_81 | -
Guanine phosphoribosyltransferase | Guanine + 5-Phospho-alpha-D-ribose 1-diphosphate -> GMP + Diphosphate | cytosol | 2.4.2.22, 2.4.2.7, 2.4.2.8 | k141_11_24 or k141_20_11 | -
Inosine hydrolase | H2O + Inosine -> Hypoxanthine + D-Ribose | cytosol | 3.2.2.1, 3.2.2.2, 3.2.2.8 | k141_19_143 or k141_46_18 | -
Linear diguanylate phosphodiesterase | 5-Phosphoguanylyl(3->5)guanosine + H2O -> 2 GMP + H+ | cytosol | - | - | -
Nucleoside-diphosphate kinase (ATP:GDP) | ATP + GDP <-> ADP + GTP | cytosol | 2.7.4.6 | k141_41_27 | -
Nucleoside-diphosphate kinase (ATP:UDP) | ATP + UDP <-> ADP + UTP | cytosol | 2.7.4.6 | k141_41_27 | -
Nucleoside triphosphate pyrophosphorylase (utp) | H2O + UTP -> H+ + Diphosphate + UMP | cytosol | 3.6.1.8, 3.6.1.9 | k141_30_52 or k141_7_36 | -
Ribonucleoside triphosphate reductase  UTP | Reduced thioredoxin + UTP -> DUTP + H2O + Oxidized thioredoxin | cytosol | 1.17.4.2 | k141_31_11 or k141_42_4 or (k141_31_10 and k141_31_11) | -
Ribonucleoside-triphosphate reductase (UTP) (flavodoxin) | Flavodoxin (reduced) - obsolete + UTP -> DUTP + Flavodoxin (oxidized) - obsolete + H2O | cytosol | - | k141_31_11 or (k141_31_10 and k141_31_11) | -
Nicotinate-nucleotide adenylyltransferase | ATP + H+ + Nicotinate D-ribonucleotide <-> Deamino-NAD+ + Diphosphate | cytosol | 2.7.7.1, 2.7.7.18 | k141_28_142 | -
Nucleoside-triphosphatase (GTP) | GTP + H2O -> GDP + H+ + Phosphate | cytosol | 3.6.1.15, 3.6.1.5, 3.6.5.1, 3.6.5.2, 3.6.5.3, 3.6.5.4, 3.6.5.5, 3.6.5.6 | k141_28_79 or k141_3_16 or k141_41_13 or (k141_28_79 and k141_28_80) | -
Nucleoside triphosphate pyrophosphorylase (gtp) | GTP + H2O -> GMP + H+ + Diphosphate | cytosol | 3.6.1.-, 3.6.1.8, 3.6.1.9 | k141_14_10 or k141_30_52 or k141_44_85 or k141_7_36 | -
Nucleoside triphosphate tripolyhydrolase | GTP + H2O -> Guanosine + Inorganic triphosphate | cytosol | - | k141_28_27 | -
Pyruvate kinase(2) | H+ + Phosphoenolpyruvate + UDP -> Pyruvate + UTP | cytosol | 2.7.1.40 | k141_28_185 | -
Pyruvate kinase(3) | GDP + H+ + Phosphoenolpyruvate -> GTP + Pyruvate | cytosol | 2.7.1.40 | k141_28_185 | -
Ribonucleoside-diphosphate reductase (ADP) | ADP + Reduced thioredoxin -> DADP + H2O + Oxidized thioredoxin | cytosol | 1.17.4.1 | k141_14_10 or k141_42_4 or (k141_14_10 and k141_14_8) or (k141_14_10 and k141_14_11 and k141_14_8) | -
Ribonucleoside-diphosphate reductase (ADP) (glutaredoxin) | ADP + Glutaredoxin (reduced) -> DADP + Glutaredoxin (oxidized) + H2O | cytosol | - | k141_14_10 and k141_14_8 | -
Ribonucleoside-diphosphate reductase (GDP) | GDP + Reduced thioredoxin -> DGDP + H2O + Oxidized thioredoxin | cytosol | 1.17.4.1 | k141_14_10 or k141_42_4 or (k141_14_10 and k141_14_8) or (k141_14_10 and k141_14_11 and k141_14_8) | -
Deoxyguanylate kinase (dGMP:ATP) | ATP + DGMP <-> ADP + DGDP | cytosol | 2.7.4.12, 2.7.4.13, 2.7.4.8 | k141_12_28 | -
Nucleoside-diphosphate kinase (ATP:dGDP) | ATP + DGDP <-> ADP + DGTP | cytosol | 2.7.4.6 | k141_41_27 | -
Nucleoside triphosphate pyrophosphorylase (dgtp) | DGTP + H2O -> DGMP + H+ + Diphosphate | cytosol | 3.6.1.-, 3.6.1.19, 3.6.1.9 | k141_30_52 or k141_44_85 or k141_7_36 | -
Nucleoside triphosphate tripolyhydrolase | DGTP + H2O -> Deoxyguanosine + Inorganic triphosphate | cytosol | 3.1.5.1 | k141_28_27 | -
Ribonucleoside-diphosphate reductase (GDP) (glutaredoxin) | GDP + Glutaredoxin (reduced) -> DGDP + Glutaredoxin (oxidized) + H2O | cytosol | - | k141_14_10 and k141_14_8 | -
Ribonucleoside-diphosphate reductase (UDP) | Reduced thioredoxin + UDP -> DUDP + H2O + Oxidized thioredoxin | cytosol | 1.17.4.1 | k141_14_10 or k141_42_4 or (k141_14_10 and k141_14_8) or (k141_14_10 and k141_14_11 and k141_14_8) | -
Ribonucleoside-diphosphate reductase (UDP) (glutaredoxin) | Glutaredoxin (reduced) + UDP -> DUDP + Glutaredoxin (oxidized) + H2O | cytosol | - | k141_14_10 and k141_14_8 | -
Ribonucleoside triphosphate reductase  ATP | ATP + Reduced thioredoxin -> DATP + H2O + Oxidized thioredoxin | cytosol | 1.17.4.2 | k141_31_11 or k141_42_4 or (k141_31_10 and k141_31_11) | -
Ribonucleoside-triphosphate reductase (ATP) (flavodoxin) | ATP + Flavodoxin (reduced) - obsolete -> DATP + Flavodoxin (oxidized) - obsolete + H2O | cytosol | - | k141_31_11 or (k141_31_10 and k141_31_11) | -
Ribonucleoside triphosphate reductase  GTP | GTP + Reduced thioredoxin -> DGTP + H2O + Oxidized thioredoxin | cytosol | 1.17.4.2 | k141_31_11 or k141_42_4 or (k141_31_10 and k141_31_11) | -
Ribonucleoside-triphosphate reductase (GTP) (flavodoxin) | Flavodoxin (reduced) - obsolete + GTP -> DGTP + Flavodoxin (oxidized) - obsolete + H2O | cytosol | - | k141_31_11 or (k141_31_10 and k141_31_11) | -
Thymidine kinase (ATP:thymidine) | ATP + Thymidine -> ADP + DTMP + H+ | cytosol | 2.7.1.145, 2.7.1.21 | k141_59_15 | -
Thymidine phosphorylase | Phosphate + Thymidine <-> 2-Deoxy-D-ribose 1-phosphate + Thymine | cytosol | 2.4.2.2, 2.4.2.4 | - | -
Xanthosine hydrolase | H2O + Xanthosine -> D-Ribose + Xanthine | cytosol | 3.2.2.1 | k141_46_18 | -

Genes: k141_24_104, k141_41_27, k141_11_24, k141_20_11, k141_11_52, k141_10_7, k141_46_73, k141_20_19, k141_10_2, k141_12_28, k141_19_134, k141_19_135, k141_46_91, k141_46_97, k141_59_15, k141_59_75, k141_30_52, k141_65_15, k141_7_36, k141_65_14, k141_19_143, k141_46_18, k141_28_142, k141_28_79, k141_3_16, k141_41_13, k141_28_80, k141_7_37, k141_44_85, k141_14_10, k141_24_99, k141_28_27, k141_28_185, k141_42_4, k141_14_8, k141_14_11, k141_31_11, k141_31_10, k141_11_40, k141_33_41, k141_8_37, k141_36_81

Subsystem: Nucleotide Salvage Pathway